# Ether lipid metabolism - Novosphingobium sp. EMRT-2
KEGG pathway nor00565
Organism: Novosphingobium sp. EMRT-2 (Prokaryotes > Bacteria > Alphaproteobacteria > Novosphingobium)
The steps and any description are KEGG's general ones. This genome's genes are matched to them by orthology.
Class: Metabolism > Lipid metabolism

[Reactions]
O-1-Alk-1-enyl-2-acyl-sn-glycero-3-phosphoethanolamine => 1-Alkenyl-2-acylglycerol. O-1-Alk-1-enyl-2-acyl-sn-glycero-3-phosphoethanolamine + H2O <=> 1-Alkenyl-2-acylglycerol + Ethanolamine phosphate (R07381, EC 3.1.4.3). Catalysed by phospholipase C: FA702_20065.
Acylglycerone phosphate => O-Alkylglycerone phosphate. Acylglycerone phosphate + Long-chain alcohol <=> O-Alkylglycerone phosphate + Long-chain acid anion (R04311, EC 2.5.1.26). Catalysed by alkyldihydroxyacetonephosphate synthase: FA702_19475.
